Fatty Acid Degradation in Bacteroides thetaiotaomicron
Subsystem of 818.1357 (emmamglass/ProbioticsAndWomensHealth), a genome-scale metabolic model of Bacteroides thetaiotaomicron. It holds 5 reactions and 4 genes.
The model file names no subsystems; reactions are grouped by the subsystem or pathway that their identifiers have in BiGG, VMH, KEGG or MetaCyc, so a group may be only a fragment of its pathway.
Gene identifiers with a prefix, such as bfr:BF1290, appear to be sequence matches in KEGG and can belong to other species.

1. primary_alcohol:NAD+ oxidoreductase, EC 1.1.1.1, 1.1.1.71
   1-Alcohol + NAD <=> RCHO + NADH + H+  (cytosol)
   Genes: bfr:BF1290

2. Butanoyl-CoA:oxygen 2-oxidoreductase, EC 1.3.3.6, 1.3.8.1, 1.3.99.-
   Butyryl-CoA + FAD <=> Crotonyl-CoA + FADH2  (cytosol)
   Genes: dml:Dmul_11600 or laj:A0128_11770 or fnu:FN1424

3. Lauroyl-CoA:(acceptor) 2,3-oxidoreductase, EC 1.3.3.6, 1.3.99.-, 1.3.99.13
   (2E)-Dodecenoyl-CoA + FADH2 => Lauroyl-CoA + FAD  (cytosol)
   Genes: dml:Dmul_11600 or laj:A0128_11770

4. Octanoyl-CoA:oxygen 2-oxidoreductase, EC 1.3.3.6, 1.3.99.-, 1.3.99.13
   (2E)-Octenoyl-CoA + FADH2 => Octanoyl-CoA + FAD  (cytosol)
   Genes: dml:Dmul_11600 or laj:A0128_11770

5. Decanoyl-CoA:(acceptor) 2,3-oxidoreductase, EC 1.3.3.6, 1.3.99.-, 1.3.99.13
   (2E)-Decenoyl-CoA + FADH2 => Decanoyl-CoA + FAD  (cytosol)
   Genes: dml:Dmul_11600 or laj:A0128_11770